SRR9222438.asm1 (Gibbons-Lab/2021_microbiome_course_data): Murein Biosynthesis
Organism: an organism or community that the file does not name
10 reactions and 6 genes.
The model file names no subsystems; reactions are grouped by the subsystem or pathway that their identifiers have in BiGG, VMH, KEGG or MetaCyc, so a group may be only a fragment of its pathway.

1. N-Acetylneuraminate pyruvate-lyase, EC 2.5.1.56
   N-Acetyl-D-mannosamine + H2O + Phosphoenolpyruvate ⇌ N-Acetylneuraminate + Phosphate  (cytosol)
   Genes: k141_43_578

2. Murein D,D-carboxypeptidase (murein5p3p) (periplasm), EC 3.4.16.4
   H2O + Two linked disacharide pentapeptide and tripeptide murein units (uncrosslinked, middle of chain) → D-Alanine + Two linked disacharide tetrapeptide and tripeptide murein units (uncrosslinked, middle of chain)  (periplasm)

3. Murein polymerizing transglycosylase
   2 Undecaprenyl-diphospho-N-acetylmuramoyl-(N-acetylglucosamine)-L-ala-D-glu-meso-2,6-diaminopimeloyl-D-ala-D-ala [cytosol] → 2 H+ [cytosol] + Two linked disacharide pentapeptide murein units (uncrosslinked, middle of chain) [periplasm] + 2 Undecaprenyl diphosphate [cytosol]
   Genes: k141_11_38 or k141_27_15 or k141_37_108 or k141_37_109 or (k141_11_38 and k141_27_15) or (k141_11_38 and k141_37_108)

4. Murein crosslinking transpeptidase 1A:(A2pm->D-ala) (periplasm)
   Two linked disacharide pentapeptide murein units (uncrosslinked, middle of chain) → D-Alanine + Two disacharide linked murein units, pentapeptide crosslinked tetrapeptide (A2pm->D-ala) (middle of chain)  (periplasm)
   Genes: k141_11_38 or k141_27_14 or (k141_11_38 and k141_27_14)

5. Murein L,D-carboxypeptidase (murein5px4p) (periplasm), EC 3.4.17.13
   H2O + Two disacharide linked murein units, pentapeptide crosslinked tetrapeptide (A2pm->D-ala) (middle of chain) → D-Alanyl-D-alanine + Two disacharide linked murein units, tripeptide crosslinked tetrapeptide (A2pm->D-ala) (middle of chain)  (periplasm)

6. Murein crosslinking transpeptidase 1B:(A2pm->A2pm) (periplasm)
   Two linked disacharide pentapeptide murein units (uncrosslinked, middle of chain) → D-Alanyl-D-alanine + Two disacharide linked murein units, pentapeptide corsslinked tripeptide (A2pm->A2pm) (middle of chain)  (periplasm)
   Genes: k141_11_38 or k141_27_14

7. Murein L,D-carboxypeptidase (murein5px3p) (periplasm), EC 3.4.17.13
   H2O + Two disacharide linked murein units, pentapeptide corsslinked tripeptide (A2pm->A2pm) (middle of chain) → D-Alanyl-D-alanine + Two disacharide linked murein units, tripeptide crosslinked tripeptide (A2pm->A2pm) (middle of chain)  (periplasm)

8. Murein polymerizing transglycosylase 2 (three linked units)
   Two linked disacharide pentapeptide murein units (uncrosslinked, middle of chain) [periplasm] + Undecaprenyl-diphospho-N-acetylmuramoyl-(N-acetylglucosamine)-L-ala-D-glu-meso-2,6-diaminopimeloyl-D-ala-D-ala [cytosol] → H+ [cytosol] + Three linked disacharide pentapeptide murein units (uncrosslinked, middle of chain) [periplasm] + Undecaprenyl diphosphate [cytosol]
   Genes: k141_11_38 or k141_27_15 or k141_37_108 or (k141_11_38 and k141_27_15) or (k141_11_38 and k141_37_108)

9. Murein crosslinking transpeptidase 1A:(A2pm->D-ala) (periplasm)
   Three linked disacharide pentapeptide murein units (uncrosslinked, middle of chain) → 2 D-Alanine + Three disacharide linked murein units (pentapeptide crosslinked tetrapeptide (A2pm->D-ala) tetrapeptide corsslinked tetrapeptide (A2pm->D-ala)) (middle of chain)  (periplasm)
   Genes: k141_11_38 or k141_27_14 or (k141_11_38 and k141_27_14)

10. Murein D,D-carboxypeptidase (murein5px4px4p) (periplasm), EC 3.4.16.4
   H2O + Three disacharide linked murein units (pentapeptide crosslinked tetrapeptide (A2pm->D-ala) tetrapeptide corsslinked tetrapeptide (A2pm->D-ala)) (middle of chain) → D-Alanine + Three disacharide linked murein units (tetrapeptide crosslinked tetrapeptide (A2pm->D-ala) & tetrapeptide corsslinked tetrapeptide (A2pm->D-ala)) (middle of chain)  (periplasm)

Genes: k141_43_578, k141_11_38, k141_27_14, k141_27_15, k141_37_108, k141_37_109